A KEGG organism pathway
Organism: Alcanivorax sp. NBRC 101098 (Prokaryotes > Bacteria > other Gammaproteobacteria > Alcanivorax) (part 7 of 7)
Projected from a reference pathway through KEGG orthologs, so not all of it need apply to this organism.

Further reactions:
sn-Glycerol 3-phosphate <=> Glycerone phosphate. sn-Glycerol 3-phosphate + NADP+ <=> Glycerone phosphate + NADPH + H+ (R00844, EC 1.1.1.94). Catalysed by glycerol-3-phosphate dehydrogenase (NAD(P)+): AS19_15390.
sn-Glycerol 3-phosphate <=> Glycerol. ATP + Glycerol <=> ADP + sn-Glycerol 3-phosphate (R00847, EC 2.7.1.30). Catalysed by glycerol kinase: AS19_07350.
sn-Glycerol 3-phosphate <=> Glycerone phosphate. sn-Glycerol 3-phosphate + FAD <=> Glycerone phosphate + FADH2 (R00848, EC 1.1.5.3). Catalysed by glycerol-3-phosphate dehydrogenase: AS19_14550.
sn-Glycerol 3-phosphate <=> 1-Acyl-sn-glycerol 3-phosphate. Acyl phosphate + sn-Glycerol 3-phosphate <=> 1-Acyl-sn-glycerol 3-phosphate + Orthophosphate (R12241, EC 2.3.1.275). Catalysed by acyl phosphate:glycerol-3-phosphate acyltransferase: AS19_21220.
Acylglycerone phosphate <=> O-Alkylglycerone phosphate. Acylglycerone phosphate + Long-chain alcohol <=> O-Alkylglycerone phosphate + Long-chain acid anion (R04311, EC 2.5.1.26). Catalysed by alkyldihydroxyacetonephosphate synthase: AS19_14560.
1-Organyl-2-lyso-sn-glycero-3-phosphocholine <=> 1-Radyl-2-acyl-sn-glycero-3-phosphocholine. 1-Radyl-2-acyl-sn-glycero-3-phosphocholine + H2O <=> 1-Organyl-2-lyso-sn-glycero-3-phosphocholine + Carboxylate (R07387, EC 3.1.1.4). Catalysed by phospholipase A1/A2: AS19_21520; TAG lipase / steryl ester hydrolase / phospholipase A2 / LPA acyltransferase: AS19_16350.
1,2-Diacyl-sn-glycerol <=> Phosphatidate. ATP + 1,2-Diacyl-sn-glycerol <=> ADP + Phosphatidate (R02240, EC 2.7.1.107). Catalysed by diacylglycerol kinase (ATP): AS19_05840.
3-(Methylthio)propanoate <=> 1,2-Dihydroxy-5-(methylthio)pent-1-en-3-one. 1,2-Dihydroxy-5-(methylthio)pent-1-en-3-one + Oxygen <=> 3-(Methylthio)propanoate + Formate + CO (R07363, EC 1.13.11.53). Catalysed by 1,2-dihydroxy-3-keto-5-methylthiopentene dioxygenase: AS19_14940.
CDP-diacylglycerol <=> Phosphatidylglycerophosphate. CDP-diacylglycerol + sn-Glycerol 3-phosphate <=> CMP + Phosphatidylglycerophosphate (R01801, EC 2.7.8.5). Catalysed by CDP-diacylglycerol---glycerol-3-phosphate 3-phosphatidyltransferase: AS19_13780.
Phosphatidylglycerophosphate <=> Phosphatidylglycerol. Phosphatidylglycerophosphate + H2O <=> Phosphatidylglycerol + Orthophosphate (R02029, EC 3.1.3.27). Catalysed by phosphatidylglycerophosphatase A: AS19_22220.
Cardiolipin <=> Phosphatidylglycerol. 2 Phosphatidylglycerol <=> Cardiolipin + Glycerol (R07390, EC 2.7.8.-). Catalysed by cardiolipin synthase A/B: AS19_18750.
Cardiolipin <=> Phosphatidylglycerol. Phosphatidylglycerol + Phosphatidylethanolamine <=> Cardiolipin + Ethanolamine (R11062, EC 2.7.8.-). Catalysed by cardiolipin synthase C: AS19_27560.
D-Glucose 6-phosphate <=> D-Fructose 6-phosphate (R00771, EC 5.3.1.9). Catalysed by glucose-6-phosphate isomerase: AS19_09980.
D-Ornithine <=> 5-Amino-2-oxopentanoic acid. D-Ornithine + 2-Oxo acid <=> 5-Amino-2-oxopentanoic acid + D-Amino acid (R02459, EC 2.6.1.21). Catalysed by D-alanine transaminase: AS19_20240.
Glutathione <=> Cys-Gly. Glutathione + H2O <=> Cys-Gly + L-Glutamate (R00494, EC 3.4.19.13). Catalysed by gamma-glutamyltranspeptidase / glutathione hydrolase: AS19_00820.
Cys-Gly <=> Glycine + L-Cysteine. Cys-Gly + H2O <=> L-Cysteine + Glycine (R00899, EC 3.4.11.1, 3.4.11.2). Catalysed by leucyl aminopeptidase: AS19_05100; aminopeptidase N: AS19_10630.
Glutathione <=> (5-L-Glutamyl)-L-amino acid. Glutathione + L-Amino acid <=> Cys-Gly + (5-L-Glutamyl)-L-amino acid (R01262, EC 2.3.2.2). Catalysed by gamma-glutamyltranspeptidase / glutathione hydrolase: AS19_00820.
Glutathione <=> R-S-Glutathione. RX + Glutathione <=> Halide + R-S-Glutathione (R03522, EC 2.5.1.18). Catalysed by glutathione S-transferase: AS19_02390, AS19_09260.
R-S-Glutathione <=> R-S-Cysteinylglycine. R-S-Glutathione + H2O <=> R-S-Cysteinylglycine + L-Glutamate (R03916, EC 2.3.2.2). Catalysed by gamma-glutamyltranspeptidase / glutathione hydrolase: AS19_00820.
R-S-Cysteinylglycine <=> S-Substituted L-cysteine. R-S-Cysteinylglycine + H2O <=> S-Substituted L-cysteine + Glycine (R04951, EC 3.4.11.1, 3.4.11.2). Catalysed by leucyl aminopeptidase: AS19_05100; aminopeptidase N: AS19_10630.
Glutathione disulfide <=> Glutathione. 2 Glutathione + NADP+ <=> Glutathione disulfide + NADPH + H+ (R00115, EC 1.8.1.7). Catalysed by glutathione reductase (NADPH): AS19_14710.
Glutathione disulfide <=> Glutathione. Hydrogen peroxide + 2 Glutathione <=> Glutathione disulfide + 2 H2O (R00274, EC 1.11.1.9). Catalysed by glutathione peroxidase: AS19_26990.
Glutathione disulfide <=> Glutathione. 2 Glutathione + ROOH <=> Glutathione disulfide + H2O + ROH (R12578, EC 1.11.1.27). Catalysed by glutathione-dependent peroxiredoxin: AS19_26930; glutaredoxin/glutathione-dependent peroxiredoxin: AS19_00450.
Nitroalkane <=> Nitrite. Ethylnitronate + Oxygen + Reduced FMN <=> Acetaldehyde + Nitrite + FMN + H2O (R00025, EC 1.13.12.16). Catalysed by nitronate monooxygenase: AS19_02930, AS19_21780.
Peptide <=> L-Proline. Peptide + H2O <=> L-Proline + Peptide (R00135, EC 3.4.11.5). Catalysed by proline iminopeptidase: AS19_23130.
(R)-Malate <=> Pyruvate. (R)-Malate + NAD+ <=> Pyruvate + CO2 + NADH + H+ (R00215, EC 1.1.1.83). Catalysed by tartrate dehydrogenase/decarboxylase / D-malate dehydrogenase: AS19_05240.
Formamide <=> Ammonia. Formamide + H2O <=> Formate + Ammonia (R00524, EC 3.5.1.49). Catalysed by formamidase: AS19_20430.
ITP <=> IMP. ITP + H2O <=> IMP + Diphosphate (R00720, EC 3.6.1.66). Catalysed by XTP/dITP diphosphohydrolase: AS19_26280; nucleoside triphosphate diphosphatase: AS19_16770.
ITP <=> IDP. ATP + IDP <=> ADP + ITP (R00722, EC 2.7.4.6). Catalysed by nucleoside-diphosphate kinase: AS19_19280.
Ethanol <=> Acetaldehyde. Ethanol + NADP+ <=> Acetaldehyde + NADPH + H+ (R00746, EC 1.1.1.2). Catalysed by alcohol dehydrogenase (NADP+): AS19_24740.
Ethanol <=> Acetaldehyde. Ethanol + NAD+ <=> Acetaldehyde + NADH + H+ (R00754, EC 1.1.1.1). Catalysed by S-(hydroxymethyl)glutathione dehydrogenase / alcohol dehydrogenase: AS19_01200.
ADP-ribose <=> D-Ribose 5-phosphate. ADP-ribose + H2O <=> AMP + D-Ribose 5-phosphate (R01054, EC 3.6.1.13, 3.6.1.-). Catalysed by ADP-ribose diphosphatase: AS19_25460; ADP compounds hydrolase: AS19_02880.
O-Acetyl-L-homoserine <=> L-Homocysteine. O-Acetyl-L-homoserine + Hydrogen sulfide <=> L-Homocysteine + Acetate (R01287, EC 2.5.1.49). Catalysed by O-acetylhomoserine (thiol)-lyase: AS19_26050.
Acyl-[acyl-carrier protein] <=> trans-2,3-Dehydroacyl-[acyl-carrier protein]. Acyl-[acyl-carrier protein] + NADP+ <=> trans-2,3-Dehydroacyl-[acyl-carrier protein] + NADPH + H+ (R01404, EC 1.3.1.10). Catalysed by enoyl-[acyl-carrier protein] reductase I: AS19_12870.
Cob(I)alamin <=> Cobamide coenzyme. ATP + Cob(I)alamin <=> Triphosphate + Cobamide coenzyme (R01492, EC 2.5.1.17). Catalysed by cob(I)alamin adenosyltransferase: AS19_06440; cob(I)alamin adenosyltransferase: AS19_24290.
Deoxycytidine <=> dCMP. dCMP + H2O <=> Deoxycytidine + Orthophosphate (R01664, EC 3.1.3.5). Catalysed by 5'-nucleotidase: AS19_14860.
Pyridoxal <=> Pyridoxamine. Pyridoxamine + H2O + Oxygen <=> Pyridoxal + Ammonia + Hydrogen peroxide (R01710, EC 1.4.3.5). Catalysed by pyridoxamine 5'-phosphate oxidase: AS19_03120.
Pyridoxal <=> Pyridoxine. Pyridoxine + Oxygen <=> Pyridoxal + Hydrogen peroxide (R01711, EC 1.4.3.5). Catalysed by pyridoxamine 5'-phosphate oxidase: AS19_03120.
(R)-S-Lactoylglutathione <=> (R)-Lactate. (R)-S-Lactoylglutathione + H2O <=> Glutathione + (R)-Lactate (R01736, EC 3.1.2.6). Catalysed by hydroxyacylglutathione hydrolase: AS19_12940, AS19_24480.
O-Acetyl-L-homoserine <=> L-Homoserine. Acetyl-CoA + L-Homoserine <=> CoA + O-Acetyl-L-homoserine (R01776, EC 2.3.1.31). Catalysed by homoserine O-acetyltransferase/O-succinyltransferase: AS19_26260.
O-Acetyl-L-homoserine <=> L-Homocysteine. O-Acetyl-L-homoserine + Thiosulfate + Thioredoxin + H+ <=> L-Homocysteine + Sulfite + Thioredoxin disulfide + Acetate (R02026). Catalysed by O-acetylhomoserine (thiol)-lyase: AS19_26050.
Imidazole-4-acetaldehyde <=> Imidazole-4-acetate. Imidazole-4-acetaldehyde + NAD+ + H2O <=> Imidazole-4-acetate + NADH + H+ (R04065, EC 1.2.1.3). Catalysed by aldehyde dehydrogenase (NAD+): AS19_10240, AS19_27660.
Arachidonate <=> Phosphatidylcholine. Phosphatidylcholine + H2O <=> 1-Acyl-sn-glycero-3-phosphocholine + Arachidonate (R01317, EC 3.1.1.4). Catalysed by phospholipase A1/A2: AS19_21520; TAG lipase / steryl ester hydrolase / phospholipase A2 / LPA acyltransferase: AS19_16350.
Nicotinamide-beta-riboside <=> Nicotinamide D-ribonucleotide. Nicotinamide D-ribonucleotide + H2O <=> Nicotinamide-beta-riboside + Orthophosphate (R02323, EC 3.1.3.5). Catalysed by 5'-nucleotidase: AS19_14860.
Nicotinamide D-ribonucleotide <=> NAD+. NAD+ + H2O <=> AMP + Nicotinamide D-ribonucleotide (R00103, EC 3.6.1.22, 3.6.1.9). Catalysed by NAD+ diphosphatase: AS19_13000; nucleoside triphosphate diphosphatase: AS19_16770.
Nicotinamide D-ribonucleotide <=> NAD+. ATP + Nicotinamide D-ribonucleotide <=> Diphosphate + NAD+ (R00137, EC 2.7.7.18). Catalysed by nicotinate-nucleotide adenylyltransferase: AS19_20160.
Nicotinamide D-ribonucleotide <=> Nicotinate D-ribonucleotide. Nicotinamide D-ribonucleotide + H2O <=> Nicotinate D-ribonucleotide + Ammonia (R02322, EC 3.5.1.42). Catalysed by nicotinamide-nucleotide amidase: AS19_18560.
Deoxyuridine <=> dUMP. dUMP + H2O <=> Deoxyuridine + Orthophosphate (R02102, EC 3.1.3.5). Catalysed by 5'-nucleotidase: AS19_14860.
(R)-S-Lactoylglutathione <=> Methylglyoxal. (R)-S-Lactoylglutathione <=> Glutathione + Methylglyoxal (R02530, EC 4.4.1.5). Catalysed by lactoylglutathione lyase: AS19_00970, AS19_07480.
beta-D-Fructose 6-phosphate <=> alpha-D-Glucose 6-phosphate. alpha-D-Glucose 6-phosphate <=> beta-D-Fructose 6-phosphate (R02740, EC 5.3.1.9). Catalysed by glucose-6-phosphate isomerase: AS19_09980.
3-Oxoacyl-[acyl-carrier protein] <=> (3R)-3-Hydroxyacyl-[acyl-carrier protein]. (3R)-3-Hydroxyacyl-[acyl-carrier protein] + NADP+ <=> 3-Oxoacyl-[acyl-carrier protein] + NADPH + H+ (R02767, EC 1.1.1.100). Catalysed by 3-oxoacyl-[acyl-carrier protein] reductase: AS19_06500, AS19_11350, AS19_17690.
(3R)-3-Hydroxyacyl-[acyl-carrier protein] <=> trans-2,3-Dehydroacyl-[acyl-carrier protein]. (3R)-3-Hydroxyacyl-[acyl-carrier protein] <=> trans-2,3-Dehydroacyl-[acyl-carrier protein] + H2O (R10208, EC 4.2.1.59). Catalysed by 3-hydroxyacyl-[acyl-carrier protein] dehydratase / trans-2-decenoyl-[acyl-carrier protein] isomerase: AS19_08850; 3-hydroxyacyl-[acyl-carrier-protein] dehydratase: AS19_12230.
UDP-N-acetylmuramoyl-L-alanine <=> UDP-N-acetylmuramoyl-L-alanyl-D-glutamate. ATP + UDP-N-acetylmuramoyl-L-alanine + D-Glutamate <=> ADP + Orthophosphate + UDP-N-acetylmuramoyl-L-alanyl-D-glutamate (R02783, EC 6.3.2.9). Catalysed by UDP-N-acetylmuramoylalanine--D-glutamate ligase: AS19_06130.
UDP-N-acetylmuramoyl-L-alanyl-gamma-D-glutamyl-L-lysine <=> UDPMurNAc(oyl-L-Ala-D-gamma-Glu-L-Lys-D-Ala-D-Ala). ATP + UDP-N-acetylmuramoyl-L-alanyl-gamma-D-glutamyl-L-lysine + D-Alanyl-D-alanine <=> ADP + Orthophosphate + UDPMurNAc(oyl-L-Ala-D-gamma-Glu-L-Lys-D-Ala-D-Ala) (R04573, EC 6.3.2.10). Catalysed by UDP-N-acetylmuramoyl-tripeptide--D-alanyl-D-alanine ligase: AS19_06110.
UDPMurNAc(oyl-L-Ala-D-gamma-Glu-L-Lys-D-Ala-D-Ala) <=> MurAc(oyl-L-Ala-D-gamma-Glu-L-Lys-D-Ala-D-Ala)-diphospho-undecaprenol. UDPMurNAc(oyl-L-Ala-D-gamma-Glu-L-Lys-D-Ala-D-Ala) + di-trans,poly-cis-Undecaprenyl phosphate <=> UMP + MurAc(oyl-L-Ala-D-gamma-Glu-L-Lys-D-Ala-D-Ala)-diphospho-undecaprenol (R05629, EC 2.7.8.13). Catalysed by phospho-N-acetylmuramoyl-pentapeptide-transferase: AS19_06120.
MurAc(oyl-L-Ala-D-gamma-Glu-L-Lys-D-Ala-D-Ala)-diphospho-undecaprenol <=> Undecaprenyl-diphospho-N-acetylmuramoyl-(N-acetylglucosamine)-L-alanyl-gamma-D-glutamyl-L-lysyl-D-alanyl-D-alanine. MurAc(oyl-L-Ala-D-gamma-Glu-L-Lys-D-Ala-D-Ala)-diphospho-undecaprenol + UDP-N-acetyl-alpha-D-glucosamine <=> Undecaprenyl-diphospho-N-acetylmuramoyl-(N-acetylglucosamine)-L-alanyl-gamma-D-glutamyl-L-lysyl-D-alanyl-D-alanine + UDP (R05662, EC 2.4.1.227). Catalysed by UDP-N-acetylglucosamine--N-acetylmuramyl-(pentapeptide) pyrophosphoryl-undecaprenol N-acetylglucosamine transferase: AS19_06150.
XTP <=> Xanthosine 5'-phosphate. XTP + H2O <=> Xanthosine 5'-phosphate + Diphosphate (R02720, EC 3.6.1.66). Catalysed by XTP/dITP diphosphohydrolase: AS19_26280.
Pantetheine <=> Pantetheine 4'-phosphate. ATP + Pantetheine <=> ADP + Pantetheine 4'-phosphate (R02971, EC 2.7.1.33). Catalysed by type III pantothenate kinase: AS19_03820.
UDP-N-acetylmuramoyl-L-alanine <=> UDP-N-acetylmuramate. ATP + UDP-N-acetylmuramate + L-Alanine <=> ADP + Orthophosphate + UDP-N-acetylmuramoyl-L-alanine (R03193, EC 6.3.2.8). Catalysed by UDP-N-acetylmuramate--alanine ligase: AS19_06160.
4-Trimethylammoniobutanal <=> 4-Trimethylammoniobutanoate. 4-Trimethylammoniobutanal + NAD+ + H2O <=> 4-Trimethylammoniobutanoate + NADH + H+ (R03283, EC 1.2.1.3). Catalysed by aldehyde dehydrogenase (NAD+): AS19_10240, AS19_27660.
2',3'-Cyclic AMP <=> 3'-AMP. 2',3'-Cyclic AMP + H2O <=> 3'-AMP (R03537, EC 3.1.4.16). Catalysed by 2',3'-cyclic-nucleotide 2'-phosphodiesterase / 3'-nucleotidase: AS19_27580.
3'-AMP <=> Adenosine. 3'-AMP + H2O <=> Adenosine + Orthophosphate (R01562, EC 3.1.3.6). Catalysed by 2',3'-cyclic-nucleotide 2'-phosphodiesterase / 3'-nucleotidase: AS19_27580.
2',3'-Cyclic UMP <=> 3'-UMP. 2',3'-Cyclic UMP + H2O <=> 3'-UMP (R03538, EC 3.1.4.16). Catalysed by 2',3'-cyclic-nucleotide 2'-phosphodiesterase / 3'-nucleotidase: AS19_27580.
3'-UMP <=> Uridine. 3'-UMP + H2O <=> Uridine + Orthophosphate (R01877, EC 3.1.3.6). Catalysed by 2',3'-cyclic-nucleotide 2'-phosphodiesterase / 3'-nucleotidase: AS19_27580.
Carbamate <=> Carbamoyl phosphate. ATP + Carbamate <=> ADP + Carbamoyl phosphate (R01395, EC 6.3.5.5). Catalysed by carbamoyl-phosphate synthase large subunit: AS19_03290; carbamoyl-phosphate synthase small subunit: AS19_03280.
L-Selenocysteine <=> L-Alanine + Hydrogen selenide. L-Selenocysteine + Reduced acceptor <=> Hydrogen selenide + L-Alanine + Acceptor (R03599, EC 4.4.1.16). Catalysed by cysteine desulfurase / selenocysteine lyase: AS19_19330.
Hydrogen selenide <=> Selenophosphoric acid. ATP + Hydrogen selenide + H2O <=> AMP + Selenophosphoric acid + Orthophosphate (R03595, EC 2.7.9.3). Catalysed by selenide, water dikinase: AS19_17810.
Linoleate <=> Phosphatidylcholine. Phosphatidylcholine + H2O <=> 1-Acyl-sn-glycero-3-phosphocholine + Linoleate (R07064, EC 3.1.1.4). Catalysed by phospholipase A1/A2: AS19_21520; TAG lipase / steryl ester hydrolase / phospholipase A2 / LPA acyltransferase: AS19_16350.
Glutaminyl-tRNA <=> L-Glutamine. ATP + L-Glutamine + tRNA(Gln) <=> AMP + Diphosphate + Glutaminyl-tRNA (R03652, EC 6.1.1.18). Catalysed by glutaminyl-tRNA synthetase: AS19_12790.
Phylloquinone <=> Phylloquinol. Phylloquinone + NADH + H+ <=> Phylloquinol + NAD+ (R03816, EC 1.6.5.2). Catalysed by NAD(P)H dehydrogenase (quinone): AS19_15970.
Glutaminyl-tRNA <=> L-Glutamyl-tRNA(Gln). Glutaminyl-tRNA + L-Glutamate + Orthophosphate + ADP <=> L-Glutamyl-tRNA(Gln) + L-Glutamine + ATP + H2O (R03905, EC 6.3.5.7). Catalysed by aspartyl-tRNA(Asn)/glutamyl-tRNA(Gln) amidotransferase subunit A: AS19_05210, AS19_05450; aspartyl-tRNA(Asn)/glutamyl-tRNA(Gln) amidotransferase subunit B: AS19_05440; aspartyl-tRNA(Asn)/glutamyl-tRNA(Gln) amidotransferase subunit C: AS19_05460.
2',3'-Cyclic CMP <=> 3'-CMP. 2',3'-Cyclic CMP + H2O <=> 3'-CMP (R03929, EC 3.1.4.16). Catalysed by 2',3'-cyclic-nucleotide 2'-phosphodiesterase / 3'-nucleotidase: AS19_27580.
3'-CMP <=> Cytidine. 3'-CMP + H2O <=> Cytidine + Orthophosphate (R02370, EC 3.1.3.6). Catalysed by 2',3'-cyclic-nucleotide 2'-phosphodiesterase / 3'-nucleotidase: AS19_27580.
3-Hydroxyisovaleryl-CoA <=> 3-Methylcrotonyl-CoA. 3-Hydroxyisovaleryl-CoA <=> 3-Methylcrotonyl-CoA + H2O (R04137, EC 4.2.1.17). Catalysed by 3-hydroxyacyl-CoA dehydrogenase / enoyl-CoA hydratase / 3-hydroxybutyryl-CoA epimerase: AS19_16180; 3-hydroxyacyl-CoA dehydrogenase / enoyl-CoA hydratase / 3-hydroxybutyryl-CoA epimerase / enoyl-CoA isomerase: AS19_17070.
(2S,3S)-3-Hydroxy-2-methylbutanoyl-CoA <=> 2-Methylacetoacetyl-CoA. (2S,3S)-3-Hydroxy-2-methylbutanoyl-CoA + NAD+ <=> 2-Methylacetoacetyl-CoA + NADH + H+ (R04203, EC 1.1.1.178, 1.1.1.35). Catalysed by 3-hydroxyacyl-CoA dehydrogenase / enoyl-CoA hydratase / 3-hydroxybutyryl-CoA epimerase: AS19_16180; 3-hydroxyacyl-CoA dehydrogenase / enoyl-CoA hydratase / 3-hydroxybutyryl-CoA epimerase / enoyl-CoA isomerase: AS19_17070; 3-hydroxyacyl-CoA dehydrogenase / 3-hydroxy-2-methylbutyryl-CoA dehydrogenase: AS19_06730.
(2S,3S)-3-Hydroxy-2-methylbutanoyl-CoA <=> 2-Methylbut-2-enoyl-CoA. (2S,3S)-3-Hydroxy-2-methylbutanoyl-CoA <=> 2-Methylbut-2-enoyl-CoA + H2O (R04204, EC 4.2.1.17). Catalysed by 3-hydroxyacyl-CoA dehydrogenase / enoyl-CoA hydratase / 3-hydroxybutyryl-CoA epimerase: AS19_16180; 3-hydroxyacyl-CoA dehydrogenase / enoyl-CoA hydratase / 3-hydroxybutyryl-CoA epimerase / enoyl-CoA isomerase: AS19_17070.
2-Methylbut-2-enoyl-CoA <=> (S)-2-Methylbutanoyl-CoA. (S)-2-Methylbutanoyl-CoA + Acceptor <=> 2-Methylbut-2-enoyl-CoA + Reduced acceptor (R03172, EC 1.3.8.7). Catalysed by acyl-CoA dehydrogenase: AS19_10190, AS19_13360, AS19_17580, AS19_18260, AS19_25820.
Phenylpropanoate <=> cis-3-(Carboxy-ethyl)-3,5-cyclo-hexadiene-1,2-diol. Phenylpropanoate + Oxygen + NADH + H+ <=> cis-3-(Carboxy-ethyl)-3,5-cyclo-hexadiene-1,2-diol + NAD+ (R06782, EC 1.14.12.19). Catalysed by 3-phenylpropionate/trans-cinnamate dioxygenase ferredoxin reductase component: AS19_02100.
5-Hydroxyindoleacetaldehyde <=> 5-Hydroxyindoleacetate. 5-Hydroxyindoleacetaldehyde + NAD+ + H2O <=> 5-Hydroxyindoleacetate + H+ + NADH (R04903, EC 1.2.1.3). Catalysed by aldehyde dehydrogenase (NAD+): AS19_10240, AS19_27660.
Selenohomocysteine <=> L-Selenomethionine. Selenohomocysteine + 5-Methyltetrahydropteroyltri-L-glutamate <=> L-Selenomethionine + Tetrahydropteroyltri-L-glutamate (R09365, EC 2.1.1.13, 2.1.1.14). Catalysed by 5-methyltetrahydrofolate--homocysteine methyltransferase: AS19_13960; 5-methyltetrahydropteroyltriglutamate--homocysteine methyltransferase: AS19_09120.
L-Selenomethionine <=> Selenomethionyl-tRNA(Met). ATP + L-Selenomethionine + tRNA(Met) <=> AMP + Diphosphate + Selenomethionyl-tRNA(Met) (R04773, EC 6.1.1.10). Catalysed by methionyl-tRNA synthetase: AS19_16530.
2',3'-Cyclic GMP <=> Guanosine 3'-phosphate. 2',3'-Cyclic GMP + H2O <=> Guanosine 3'-phosphate (R05135, EC 3.1.4.16). Catalysed by 2',3'-cyclic-nucleotide 2'-phosphodiesterase / 3'-nucleotidase: AS19_27580.
Guanosine 3'-phosphate <=> Guanosine. Guanosine 3'-phosphate + H2O <=> Guanosine + Orthophosphate (R02148, EC 3.1.3.6). Catalysed by 2',3'-cyclic-nucleotide 2'-phosphodiesterase / 3'-nucleotidase: AS19_27580.
trans-3-Chloroacrylic acid <=> trans-3-Chloroallyl aldehyde. trans-3-Chloroallyl aldehyde + H2O <=> trans-3-Chloroacrylic acid + 2 H+ (R05237, EC 1.2.1.3). Catalysed by aldehyde dehydrogenase (NAD+): AS19_10240, AS19_27660.
trans-3-Chloroallyl aldehyde <=> trans-3-Chloro-2-propene-1-ol. trans-3-Chloro-2-propene-1-ol + NAD+ <=> trans-3-Chloroallyl aldehyde + NADH + H+ (R05233, EC 1.1.1.1). Catalysed by S-(hydroxymethyl)glutathione dehydrogenase / alcohol dehydrogenase: AS19_01200.
trans-3-Chloro-2-propene-1-ol <=> trans-1,3-Dichloropropene. trans-1,3-Dichloropropene + H2O <=> trans-3-Chloro-2-propene-1-ol + Hydrochloric acid (R05367, EC 3.8.1.5). Catalysed by haloalkane dehalogenase: AS19_24750.
cis-3-Chloroacrylic acid <=> cis-3-Chloroallyl aldehyde. cis-3-Chloroallyl aldehyde + H2O <=> cis-3-Chloroacrylic acid + 2 H+ (R05238, EC 1.2.1.3). Catalysed by aldehyde dehydrogenase (NAD+): AS19_10240, AS19_27660.
cis-3-Chloroallyl aldehyde <=> cis-3-Chloro-2-propene-1-ol. cis-3-Chloro-2-propene-1-ol + NAD+ <=> cis-3-Chloroallyl aldehyde + NADH + H+ (R05234, EC 1.1.1.1). Catalysed by S-(hydroxymethyl)glutathione dehydrogenase / alcohol dehydrogenase: AS19_01200.
cis-3-Chloro-2-propene-1-ol <=> cis-1,3-Dichloropropene. cis-1,3-Dichloropropene + H2O <=> cis-3-Chloro-2-propene-1-ol + Hydrochloric acid (R05368, EC 3.8.1.5). Catalysed by haloalkane dehalogenase: AS19_24750.
Chloroacetic acid <=> Chloroacetaldehyde. Chloroacetaldehyde + NAD+ + H2O <=> Chloroacetic acid + NADH + H+ (R05286, EC 1.2.1.3). Catalysed by aldehyde dehydrogenase (NAD+): AS19_10240, AS19_27660.
2-Chloroethanol <=> 1,2-Dichloroethane. 1,2-Dichloroethane + H2O <=> 2-Chloroethanol + Hydrochloric acid (R05284, EC 3.8.1.5). Catalysed by haloalkane dehalogenase: AS19_24750.
Chloroacetic acid <=> Glycolate. Chloroacetic acid + H2O <=> Glycolate + Hydrochloric acid (R05287, EC 3.8.1.2). Catalysed by 2-haloacid dehalogenase: AS19_15890.
cis-2-Chloro-4-carboxymethylenebut-2-en-1,4-olide <=> 2-Chloromaleylacetate. cis-2-Chloro-4-carboxymethylenebut-2-en-1,4-olide + H2O <=> 2-Chloromaleylacetate (R05511, EC 3.1.1.45). Catalysed by carboxymethylenebutenolidase: AS19_16730.
(R,R)-Tartaric acid <=> 2-Hydroxy-3-oxosuccinate. (R,R)-Tartaric acid + NAD+ <=> 2-Hydroxy-3-oxosuccinate + NADH + H+ (R06180, EC 1.1.1.93). Catalysed by tartrate dehydrogenase/decarboxylase / D-malate dehydrogenase: AS19_05240.
1-(1-Alkenyl)-sn-glycero-3-phosphoethanolamine <=> O-1-Alk-1-enyl-2-acyl-sn-glycero-3-phosphoethanolamine. O-1-Alk-1-enyl-2-acyl-sn-glycero-3-phosphoethanolamine + H2O <=> 1-(1-Alkenyl)-sn-glycero-3-phosphoethanolamine + Carboxylate (R07379, EC 3.1.1.4). Catalysed by phospholipase A1/A2: AS19_21520; TAG lipase / steryl ester hydrolase / phospholipase A2 / LPA acyltransferase: AS19_16350.
4-Fluoromuconolactone <=> 2-Maleylacetate. 4-Fluoromuconolactone + H2O <=> 2-Maleylacetate + Hydrofluoric acid (R08121, EC 3.1.1.45). Catalysed by carboxymethylenebutenolidase: AS19_16730.
(S)-2-Aminobutanoate <=> 2-Oxobutanoate. (S)-2-Aminobutanoate + 2-Oxoglutarate <=> 2-Oxobutanoate + L-Glutamate (R10991, EC 2.6.1.42). Catalysed by branched-chain amino acid aminotransferase: AS19_23640.
(S)-2-Aminobutanoate <=> gamma-L-Glutamyl-L-2-aminobutyrate. ATP + L-Glutamate + (S)-2-Aminobutanoate <=> ADP + Orthophosphate + gamma-L-Glutamyl-L-2-aminobutyrate (R10993, EC 6.3.2.2). Catalysed by glutamate---cysteine ligase: AS19_02720.
gamma-L-Glutamyl-L-2-aminobutyrate <=> Ophthalmate. ATP + gamma-L-Glutamyl-L-2-aminobutyrate + Glycine <=> ADP + Orthophosphate + Ophthalmate (R10994, EC 6.3.2.3). Catalysed by glutathione synthase: AS19_01120.
H. pylori KDO2-lipid IVA <=> Stearoyl-KDO2-lipid IVA. Octadecanoyl-[acyl-carrier protein] + H. pylori KDO2-lipid IVA <=> Stearoyl-KDO2-lipid IVA + Acyl-carrier protein (R12193, EC 2.3.1.-). Catalysed by Kdo2-lipid IVA lauroyltransferase/acyltransferase: AS19_01020, AS19_12740, AS19_23550.
Acyl-[acyl-carrier protein] <=> Acyl phosphate. Acyl-[acyl-carrier protein] + Orthophosphate <=> Acyl phosphate + Acyl-carrier protein (R12240, EC 2.3.1.274). Catalysed by phosphate acyltransferase: AS19_11330.
Acyl-[acyl-carrier protein] + Malonyl-[acyl-carrier protein] <=> 3-Oxoacyl-[acyl-carrier protein] + CO2 + Acyl-carrier protein (R02768, EC 2.3.1.179, 2.3.1.41). Catalysed by 3-oxoacyl-[acyl-carrier-protein] synthase I: AS19_08840; 3-oxoacyl-[acyl-carrier-protein] synthase II: AS19_11370.
1,3,4,6-Tetrachloro-1,4-cyclohexadiene + H2O <=> 2,4,5-Trichloro-2,5-cyclohexadiene-1-ol + Hydrochloric acid (R05369, EC 3.8.1.5). Catalysed by haloalkane dehalogenase: AS19_24750.
2,4,5-Trichloro-2,5-cyclohexadiene-1-ol + H2O <=> 2,5-Dichloro-2,5-cyclohexadiene-1,4-diol + Hydrochloric acid (R05370, EC 3.8.1.5). Catalysed by haloalkane dehalogenase: AS19_24750.

Other genes on the map:
AS19_14230: cbb3-type cytochrome c oxidase subunit I [K00404; EC 7.1.1.9]
AS19_14220: cbb3-type cytochrome c oxidase subunit II [K00405]
AS19_14200: cbb3-type cytochrome c oxidase subunit III [K00406]
AS19_14210: cbb3-type cytochrome c oxidase subunit CcoQ [K00407]
AS19_05950: ubiquinol-cytochrome c reductase iron-sulfur subunit [K00411; EC 7.1.1.8]
AS19_05960: ubiquinol-cytochrome c reductase cytochrome subunit B [K00412]
AS19_05970: ubiquinol-cytochrome c reductase cytochrome c1 subunit [K00413]
AS19_26350: fatty acid desaturase [K00507; EC 1.14.19.1]
AS19_28010: ATP synthase subunit A [K02108]
AS19_27990: ATP synthase subunit B [K02109]
AS19_28000: ATP synthase subunit C [K02110]
AS19_27970: ATP synthase subunit alpha [K02111; EC 7.1.2.2, 7.2.2.1]
AS19_27950: ATP synthase subunit beta [K02112; EC 7.1.2.2, 7.2.2.1]
AS19_27980: ATP synthase subunit delta [K02113]
AS19_27940: ATP synthase subunit epsilon [K02114]
AS19_27960: ATP synthase subunit gamma [K02115]
AS19_19610: cytochrome c oxidase assembly protein [K02258]
AS19_19620: cytochrome c oxidase subunit I [K02274; EC 7.1.1.9]
AS19_19630: cytochrome c oxidase subunit II [K02275; EC 7.1.1.9]
AS19_19600: cytochrome c oxidase subunit III [K02276; EC 7.1.1.9]
AS19_20990: cytochrome o ubiquinol oxidase subunit III [K02299]
AS19_20980: cytochrome o ubiquinol oxidase subunit IV [K02300]
AS19_23610: lipopolysaccharide heptosyltransferase I [K02841; EC 2.4.99.23]
AS19_23630: ADP-heptose LPS heptosyltransferase II [K02843; EC 2.4.99.24]
AS19_23600: LPS alpha1,3-glucosyltransferase [K02844; EC 2.4.1.-]
AS19_23590: lipopolysaccharide core kinase [K02848; EC 2.7.1.235]
AS19_06090: penicillin-binding protein 3 [K03587; EC 3.4.16.4]
AS19_24950: peptidoglycantransglycosylase [K03814; EC 2.4.99.28]
AS19_02830: NADH dehydrogenase [K03885; EC 1.6.5.9]
AS19_03630: penicillin-binding protein [K05365; EC 2.4.99.28, 3.4.16.4]
AS19_22930: penicillin-binding protein [K05366; EC 2.4.99.28, 3.4.16.4]
AS19_09600: penicillin-binding protein 1C [K05367; EC 2.4.99.28]
AS19_20190: penicillin-binding protein 2 [K05515; EC 3.4.16.4]
AS19_20230: D-alanyl-D-alanine carboxypeptidase [K07258; EC 3.4.16.4]
AS19_20290: D-alanyl-D-alanine-carboxypeptidase [K07259; EC 3.4.16.4, 3.4.21.-]
AS19_21370: L-ornithine N5-oxygenase [K10531; EC 1.14.13.195, 1.14.13.196]
AS19_17720: fatty acid desaturase domain protein [K22769; EC 1.14.19.-]
AS19_17730: flavodoxin reductase [K22770]
AS19_00690: fumarylacetoacetate hydrolase family protein [K29029; EC 5.3.2.2]

Name of this pathway: Metabolic pathways - Alcanivorax sp. NBRC 101098
KEGG pathway aln01100

Modules complete in this genome:
Valine/isoleucine biosynthesis, pyruvate => valine / 2-oxobutanoate => isoleucine (M00019)
Serine biosynthesis, glycerate-3P => serine (M00020)
Cysteine biosynthesis, serine => cysteine (M00021)
Shikimate pathway, phosphoenolpyruvate + erythrose-4P => chorismate (M00022)
Tryptophan biosynthesis, chorismate => tryptophan (M00023)
Riboflavin biosynthesis, plants and bacteria, GTP => riboflavin/FMN/FAD (M00125)
Tetrahydrofolate biosynthesis, GTP => THF (M00126)
Histidine biosynthesis, PRPP => histidine (M00026)
Ornithine biosynthesis, glutamate => ornithine (M00028)
De novo purine biosynthesis, PRPP + glutamine => IMP (M00048)
Adenine ribonucleotide biosynthesis, IMP => ADP,ATP (M00049)
Guanine ribonucleotide biosynthesis, IMP => GDP,GTP (M00050)
Pyrimidine ribonucleotide biosynthesis, UMP => UDP/UTP,CDP/CTP (M00052)
Cytochrome c oxidase, cbb3-type (M00156)
Ectoine biosynthesis, aspartate => ectoine (M00033)
Deoxyribonucleotide biosynthesis, ADP/GDP/CDP/UDP => dATP/dGTP/dCTP/dUTP (M00053)
beta-Oxidation, acyl-CoA synthesis (M00086)
CMP-KDO biosynthesis, ribulose-5P => CMP-KDO (M00063)
Succinate dehydrogenase, prokaryotes (M00149)
Citrate cycle, first carbon oxidation, oxaloacetate => 2-oxoglutarate (M00010)
Citrate cycle, second carbon oxidation, 2-oxoglutarate => oxaloacetate (M00011)
Glyoxylate cycle (M00012)
Glycolysis, core module involving three-carbon compounds (M00002)
PRPP biosynthesis, ribose-5P => PRPP (M00005)
NAD biosynthesis, aspartate => quinolinate => NAD (M00115)
Ubiquinone biosynthesis, prokaryotes, chorismate (+ polyprenyl-PP) => ubiquinol (M00117)
Glutathione biosynthesis, glutamate => glutathione (M00118)
Pantothenate biosynthesis, valine/L-aspartate => pantothenate (M00119)
Pentose phosphate pathway, non-oxidative phase, fructose-6P => ribose-5P (M00007)
Citrate cycle (TCA cycle, Krebs cycle) (M00009)
Proline biosynthesis, glutamate => proline (M00015)
Lysine biosynthesis, succinyl-DAP pathway, aspartate => lysine (M00016)
Threonine biosynthesis, aspartate => homoserine => threonine (M00018)
Coenzyme A biosynthesis, pantothenate => CoA (M00120)
Heme biosynthesis, plants and bacteria, glutamate => heme (M00121)
Cobalamin biosynthesis, cobyrinate a,c-diamide => cobalamin (M00122)
Biotin biosynthesis, pimeloyl-ACP/CoA => biotin (M00123)
Assimilatory sulfate reduction, sulfate => H2S (M00176)
Cytochrome bc1 complex respiratory unit (M00151)
Cytochrome c oxidase, prokaryotes (M00155)
Glycine cleavage system (M00621)
Cytochrome o ubiquinol oxidase (M00417)
Dissimilatory nitrate reduction, nitrate => ammonia (M00530)
Isoleucine biosynthesis, threonine => 2-oxobutanoate => isoleucine (M00570)
Pimeloyl-ACP biosynthesis, BioC-BioH pathway, malonyl-ACP => pimeloyl-ACP (M00572)
F-type ATPase, prokaryotes and chloroplasts (M00157)
Leucine biosynthesis, 2-oxoisovalerate => 2-oxoisocaproate (M00432)
Fatty acid biosynthesis, initiation (M00082)
Fatty acid biosynthesis, elongation (M00083)
CAM (Crassulacean acid metabolism), dark (M00168)
Pyruvate oxidation, pyruvate => acetyl-CoA (M00307)
beta-Oxidation (M00087)
Phosphatidylethanolamine (PE) biosynthesis, PA => PS => PE (M00093)
Arginine biosynthesis, ornithine => arginine (M00844)
Siroheme biosynthesis, glutamyl-tRNA => siroheme (M00846)
dTDP-L-Rha biosynthesis, Glc-1P => dTDP-L-Rha (M00793)
Lipoic acid biosynthesis, plants and bacteria, octanoyl-ACP => dihydrolipoyl-E2/H (M00881)
Molybdenum cofactor biosynthesis, GTP => molybdenum cofactor (M00880)
Pyrimidine deoxyribonucleotide biosynthesis, UDP => dTTP (M00938)
UDP-GlcNAc biosynthesis, prokaryotes, Fru-6P => UDP-GlcNAc (M00909)
UDP-MurNAc biosynthesis, Fru-6P => UDP-MurNAc (M00995)
UDP-GalNAcA biosynthesis, UDP-GlcNAc => UDP-GalNAcA (M01036)
UDP-MurNAc biosynthesis, anhMurNAc => UDP-MurNAc (M00996)
Methylcitrate cycle (M00982)
GDP-Man biosynthesis, Fru-6P => GDP-Man (M01000)

Related pathways:
Glycolysis / Gluconeogenesis; Citrate cycle (TCA cycle); Pentose phosphate pathway; Pentose and glucuronate interconversions; Fructose and mannose metabolism; Galactose metabolism; Ascorbate and aldarate metabolism; Fatty acid biosynthesis; Fatty acid degradation; Mycolic acid biosynthesis; Ubiquinone and other terpenoid-quinone biosynthesis; Oxidative phosphorylation; Arginine biosynthesis; Purine metabolism; Pyrimidine metabolism; Alanine, aspartate and glutamate metabolism; Glycine, serine and threonine metabolism; Monobactam biosynthesis; Cysteine and methionine metabolism; Valine, leucine and isoleucine degradation; Valine, leucine and isoleucine biosynthesis; Lysine biosynthesis; Lysine degradation; Arginine and proline metabolism; Carbapenem biosynthesis; Histidine metabolism; Tyrosine metabolism; Phenylalanine metabolism; Chlorocyclohexane and chlorobenzene degradation; Benzoate degradation; Fluorobenzoate degradation; Tryptophan metabolism; Phenylalanine, tyrosine and tryptophan biosynthesis; Novobiocin biosynthesis; Phenazine biosynthesis; beta-Alanine metabolism; Taurine and hypotaurine metabolism; Selenocompound metabolism; Cyanoamino acid metabolism; D-Amino acid metabolism; Glutathione metabolism; Starch and sucrose metabolism; Amino sugar and nucleotide sugar metabolism; Streptomycin biosynthesis; Polyketide sugar unit biosynthesis; Acarbose and validamycin biosynthesis; Lipopolysaccharide biosynthesis; O-Antigen nucleotide sugar biosynthesis; Exopolysaccharide biosynthesis; Peptidoglycan biosynthesis; Teichoic acid biosynthesis; Glycerolipid metabolism; Inositol phosphate metabolism; Glycerophospholipid metabolism; Ether lipid metabolism; alpha-Linolenic acid metabolism; Pyruvate metabolism; Toluene degradation; Chloroalkane and chloroalkene degradation; Naphthalene degradation; Aminobenzoate degradation; Glyoxylate and dicarboxylate metabolism; Propanoate metabolism; Styrene degradation; Butanoate metabolism; C5-Branched dibasic acid metabolism; One carbon pool by folate; Methane metabolism; Carbon fixation by Calvin cycle; Other carbon fixation pathways; Thiamine metabolism; Riboflavin metabolism; Vitamin B6 metabolism; Nicotinate and nicotinamide metabolism; Pantothenate and CoA biosynthesis; Biotin metabolism; Lipoic acid metabolism; Folate biosynthesis; Atrazine degradation; Porphyrin metabolism; Terpenoid backbone biosynthesis; Limonene degradation; Pinene, camphor and geraniol degradation; Nitrogen metabolism; Sulfur metabolism; Caprolactam degradation; Biosynthesis of various plant secondary metabolites; Biosynthesis of unsaturated fatty acids; Biosynthesis of siderophore group nonribosomal peptides
